One subsystem of AGORA2 Escherichia coli 1827 70, a genome-scale metabolic model of Escherichia coli 1827 70, version 2.01: 10 reactions and 20 genes.

reaction | equation | compartment | EC | gene rule | PMID
Alanyl Aminopeptidase (Cys-Gly) | L-cysteinylglycine + H2O -> L-cysteine + Glycine | cytosol | 3.4.11.1, 3.4.11.2, 3.4.11.23, 3.4.13.-, 3.4.13.18 | WP_071590454.1 or EC182770_RS23070 or EC182770_RS20180 or EC182770_RS07965 or EC182770_RS04325 or EC182770_RS07155 or (WP_000133580.1 or EC182770_RS19510) or (EC182770_RS02530 or EC182770_RS07155) | -
Gamma-Glutamylcysteine Synthetase | ATP + L-cysteine + L-glutamate -> ADP + gamma-L-Glutamyl-L-cysteine + H+ + phosphate | cytosol | 6.3.2.2 | EC182770_RS18780 or WP_000611804.1 | -
Glutathione Synthetase | ATP + gamma-L-Glutamyl-L-cysteine + Glycine -> ADP + Reduced glutathione + H+ + phosphate | cytosol | 6.3.2.3 | EC182770_RS17270 or WP_000593273.1 | -
Glutathione: 15-HPETE oxidoreductase | 15(S)-HPETE(1-) + 2 Reduced glutathione <-> Oxidized glutathione + H2O + (15S)-15-Hydroxy-5,8,11-cis-13-trans-eicosatetraenoate | cytosol | - | EC182770_RS01110 or WP_001154178.1 | -
Glutathione Peroxidase | 2 Reduced glutathione + Hydrogen peroxide -> Oxidized glutathione + 2 H2O | cytosol | 1.11.1.9 | (WP_001154178.1 or EC182770_RS01110) or (EC182770_RS01110 or WP_001154178.1) | -
5-Oxoproline Amidohydrolase (ATP-Hydrolysing) (Ir) | 5-oxoprolinate + ATP + 2 H2O -> ADP + L-glutamate + H+ + phosphate | cytosol | 3.5.2.9 | EC182770_RS17325 or WP_000105566.1 | -
(5-Glutamyl)-peptide:amino-acid 5-glutamyltransferase | L-3-Cyanoalanine + L-glutamate + H+ <-> gamma-Glutamyl-beta-cyanoalanine + H2O | cytosol | 2.3.2.2 | EC182770_RS14505 or WP_000595084.1 | -
(5-Glutamyl)-peptide:amino-acid 5-glutamyltransferase | L-3-Cyanoalanine + L-glutamate + 2 H+ -> gamma-Glutamyl-3-aminopropiononitrile + CO2 + H2O | cytosol | 2.3.2.2 | EC182770_RS14505 or WP_000595084.1 | -
Gamma-glutamyltransferase | L-cysteinylglycine + L-glutamate -> Reduced glutathione + H2O | cytosol | 2.3.2.2 | EC182770_RS14505 or WP_000595084.1 | -
trypanothione:hydroperoxide oxidoreductase | N1,N8-Bis(glutathionyl)spermidine + Hydroperoxide <-> H2O + ROH + Trypanothione disulfide | cytosol | - | WP_001068682.1 | -

Subsystem: Glutathione metabolism